Path2Models BMID000000140967: Pentose and glucuronate interconversions
Organism: Thermaerobacter marianensis (strain ATCC 700841 / DSM 12885 / JCM 10246 / 7p75a)
4 reactions and 8 genes.
The model assigns no subsystems; reactions are grouped by the KEGG pathway of their KEGG reaction, so a group may be only a fragment of its pathway. Arrows are two-way because the pipeline did not curate directions.

reaction | equation | compartment | EC | gene rule | PMID
MNXR4653_i: D-Ribulose-5-phosphate 3-epimerase | D-xylulose 5-phosphate(2-) <=> D-ribulose 5-phosphate(2-) | intracellular | 5.1.3.1 | Tmar_0925 or MetaCyc_GHKT_961_MONOMER | -
MNXR37123_i: UTP:alpha-D-glucose-1-phosphate uridylyltransferase | H(+) + diphosphate(3-) + UDP-D-glucose(2-) <=> H(+) + UTP (3-) + alpha-D-glucose 1-phosphate(2-) | intracellular | 2.7.7.9 | Tmar_0675 or MetaCyc_GHKT_705_MONOMER | -
MNXR24865_i: UDP-glucose:NAD+ 6-oxidoreductase | H2O + UDP-D-glucose(2-) + 2 NAD(+) <=> 3 H(+) + 2 NADH(2-) + UDP-alpha-D-glucuronate(3-) | intracellular | 1.1.1.22 | Tmar_0717 or MetaCyc_GHKT_666_MONOMER or MetaCyc_GHKT_747_MONOMER | -
MNXR5727_i: 2,5-dioxopentanoate:NADP+ 5-oxidoreductase | H2O + NADP(+) + 2,5-dioxopentanoate <=> 2 H(+) + 2-oxoglutarate + NADPH | intracellular | 1.2.1.-, 1.2.1.26, 1.2.1.3 | Tmar_1089 | -

Genes: Tmar_0925, MetaCyc_GHKT_961_MONOMER, Tmar_0675, MetaCyc_GHKT_705_MONOMER, Tmar_0717, MetaCyc_GHKT_666_MONOMER, MetaCyc_GHKT_747_MONOMER, Tmar_1089